biotin-carboxyl carrier protein assembly in an organism or community that the file does not name
Subsystem of Generated from BioCyc Pathway/Genome Database (eriwitt/HelpColForPTools), a genome-scale metabolic model of an organism or community that the file does not name. It holds 3 reactions and 2 genes.

1. Biotin holoenzyme synthetase, EC 6.3.4.15
   a [biotin carboxyl-carrier protein]-L-lysine + biotin + ATP -> diphosphate + AMP + a [biotin carboxyl-carrier protein]-N6-biotinyl-L-lysine + H+  (CCO-CYTOSOL)
   Genes: Swol_0775

2. RXN-7101
   2 a [biotin carboxyl-carrier protein]-N6-biotinyl-L-lysine -> a [biotin carboxyl-carrier-protein dimer]-N6-biotinyl-L-lysine  (CCO-CYTOSOL)

3. biotin carboxylase, EC 6.3.4.14
   a [biotin carboxyl-carrier-protein dimer]-N6-biotinyl-L-lysine + hydrogencarbonate + ATP -> phosphate + a [carboxyl-carrier protein dimer]-N6-carboxybiotinyl-L-lysine + ADP + H+  (CCO-CYTOSOL)
   Genes: Swol_0559

Genes: Swol_0559, Swol_0775